filtered-Reactions.tbl (DriesClose/Validation-PaRMMoSaHN): cardiolipin biosynthesis II
Organism: an organism or community that the file does not name
14 reactions and 1 gene.

- Glycerol-3-phosphate + CDP-diacylglycerol <=> CMP + Phosphatidylglycerophosphate in the cytosol. CDPdiacylglycerol:sn-glycerol-3-phosphate 3-phosphatidyltransferase (EC 2.7.8.5), encoded by KDHFCO_11555.
- Glycerol-3-phosphate + CDP-1,2-didodecanoylglycerol => CMP + Phosphatidylglycerophosphate didodecanoyl in the cytosol. Phosphatidylglycerol synthase (n-C12:0) (EC 2.7.8.5), encoded by KDHFCO_11555.
- Glycerol-3-phosphate + CDP-1,2-ditetradecanoylglycerol => CMP + Phosphatidylglycerophosphate ditetradecanoyl in the cytosol. Phosphatidylglycerol synthase (n-C14:0) (EC 2.7.8.5), encoded by KDHFCO_11555.
- Glycerol-3-phosphate + CDP-1,2-ditetradec-7-enoylglycerol => CMP + Phosphatidylglycerophosphate ditetradec-7-enoyl in the cytosol. Phosphatidylglycerol synthase (n-C14:1) (EC 2.7.8.5), encoded by KDHFCO_11555.
- Glycerol-3-phosphate + CDP-1,2-dihexadecanoylglycerol => CMP + Phosphatidylglycerophosphate dihexadecanoyl in the cytosol. Phosphatidylglycerol synthase (n-C16:0) (EC 2.7.8.5), encoded by KDHFCO_11555.
- Glycerol-3-phosphate + CDP-1,2-dihexadec-9-enoylglycerol => CMP + Phosphatidylglycerophosphate dihexadec-9-enoyl in the cytosol. Phosphatidylglycerol synthase (n-C16:1) (EC 2.7.8.5), encoded by KDHFCO_11555.
- Glycerol-3-phosphate + CDP-1,2-dioctadecanoylglycerol => CMP + Phosphatidylglycerophosphate dioctadecanoyl in the cytosol. Phosphatidylglycerol synthase (n-C18:0) (EC 2.7.8.5), encoded by KDHFCO_11555.
- Glycerol-3-phosphate + CDP-1,2-dioctadec-11-enoylglycerol => CMP + Phosphatidylglycerophosphate dioctadec-11-enoyl in the cytosol. Phosphatidylglycerol synthase (n-C18:1) (EC 2.7.8.5), encoded by KDHFCO_11555.
- Glycerol-3-phosphate + CDP-1,2-diisoheptadecanoylglycerol <=> CMP + Diisoheptadecanoylphosphatidylglycerophosphate in the cytosol. isoheptadecanoyl-CDPdiacylglycerol:sn-glycerol-3-phosphate 3-phosphatidyltransferase (EC 2.7.8.5), encoded by KDHFCO_11555.
- Glycerol-3-phosphate + CDP-1,2-dianteisoheptadecanoylglycerol <=> CMP + Dianteisoheptadecanoylphosphatidylglycerophosphate in the cytosol. anteisoheptadecanoyl-CDPdiacylglycerol:sn-glycerol-3-phosphate 3-phosphatidyltransferase (EC 2.7.8.5), encoded by KDHFCO_11555.
- Glycerol-3-phosphate + CDP-1,2-diisotetradecanoylglycerol <=> CMP + Diisotetradecanoylphosphatidylglycerophosphate in the cytosol. isotetradecanoyl-CDPdiacylglycerol:sn-glycerol-3-phosphate 3-phosphatidyltransferase (EC 2.7.8.5), encoded by KDHFCO_11555.
- Glycerol-3-phosphate + CDP-1,2-diisopentadecanoylglycerol <=> CMP + Diisopentadecanoylphosphatidylglycerophosphate in the cytosol. isopentadecanoyl-CDPdiacylglycerol:sn-glycerol-3-phosphate 3-phosphatidyltransferase (EC 2.7.8.5), encoded by KDHFCO_11555.
- Glycerol-3-phosphate + CDP-1,2-dianteisopentadecanoylglycerol <=> CMP + Dianteisopentadecanoylphosphatidylglycerophosphate in the cytosol. anteisopentadecanoyl-CDPdiacylglycerol:sn-glycerol-3-phosphate 3-phosphatidyltransferase (EC 2.7.8.5), encoded by KDHFCO_11555.
- Glycerol-3-phosphate + CDP-1,2-diisohexadecanoylglycerol <=> CMP + Diisohexadecanoylphosphatidylglycerophosphate in the cytosol. isohexadecanoyl-CDPdiacylglycerol:sn-glycerol-3-phosphate 3-phosphatidyltransferase (EC 2.7.8.5), encoded by KDHFCO_11555.